Reactions with no subsystem in [Clostridium] sp. CAG:780 (metagenomic species pangenome msp_1054) (part 1 of 2)
Subsystem of Gut microbiome atlas model msp_1054, a genome-scale metabolic model of [Clostridium] sp. CAG:780 (metagenomic species pangenome msp_1054). It holds 320 reactions.

1. Triphosphate phosphohydrolase (rxn00106), EC 3.6.1.25, 3.6.1.1
   Phosphate + PPi => H2O + Triphosphate  (cytosol)

2. adenylate kinase (Inorganic triphosphate) (rxn10052), EC 2.7.4.3
   AMP + H+ + Triphosphate <=> ADP + PPi  (cytosol)

3. Adenosine 3',5'-bisphosphate 3'(2')-phosphohydrolase (rxn00137), EC 3.1.3.7
   H2O + Adenosine 3-5-bisphosphate => Phosphate + AMP + H+  (cytosol)

4. Acetamide amidohydrolase (rxn00231), EC 3.5.1.4
   H2O + Acetamide => NH3 + Acetate  (cytosol)

5. O-Acetylhomoserine succinate-lyase (adding cysteine) (rxn03382), EC 2.5.1.48
   Selenocysteine + O-Acetylhomoserine <=> Acetate + H+ + Selenocystathionine  (cytosol)

6. Selenocystathionine Lysteine-lyase (deaminating) (rxn03374), EC 4.4.1.1
   H2O + Selenocystathionine <=> NH3 + 2-Oxobutyrate + Selenocysteine  (cytosol)

7. 2-oxobutanoate:ferredoxin 2-oxidoreductase (CoA-propionylating) (rxn05940), EC 1.2.7.1, 1.2.7.2
   CoA + 2-Oxobutyrate + Oxidizedferredoxin <=> CO2 + H+ + Propionyl-CoA + Reducedferredoxin  (cytosol)

8. Ferredoxin:NADP+ oxidoreductase (rxn05937), EC 1.18.1.2
   NADP + H+ + Reducedferredoxin <=> NADPH + Oxidizedferredoxin  (cytosol)

9. rxn05938, EC 1.2.7.1
   CoA + Pyruvate + Oxidizedferredoxin => CO2 + Acetyl-CoA + H+ + Reducedferredoxin  (cytosol)

10. Acetyl-CoA:maltose O-acetyltransferase (rxn01133), EC 2.3.1.79
   Acetyl-CoA + Maltose => CoA + Acetyl-maltose  (cytosol)

11. dTDP-4-acetamido-4,6-dideoxy-D-glucose:2-oxoglutarate (rxn01998), EC 2.6.1.33
   CoA + 2-Oxoglutarate + H+ + dTDP-4-acetamido-4,6-dideoxy-D-glucose <=> Acetyl-CoA + L-Glutamate + dTDP-4-oxo-6-deoxy-D-glucose  (cytosol)

12. Acyl-CoA:beta-D-galactoside 6-acetyltransferase (rxn06190), EC 2.3.1.18
   Acetyl-CoA + beta-D-Galactoside => CoA + 6-Acetyl-beta-D-galactoside  (cytosol)

13. Acetyl-CoA:2-deoxystreptamine-antibiotic N3'-acetyltransferase (rxn06660), EC 2.3.1.81
   Acetyl-CoA + 2-Deoxystreptamine antibiotic => CoA + N3'-Acetyl-2-deoxystreptamine antibiotic  (cytosol)

14. D-glucose O-acetyltransferase (rxn08607), EC 2.3.1.79
   Acetyl-CoA + D-Glucose => CoA + 6-Acetyl-D-glucose  (cytosol)

15. Spermidine acetyltransferase (N8) (rxn09265), EC 2.3.1.57
   Acetyl-CoA + Spermidine => CoA + H+ + N8-Acetylspermidine  (cytosol)

16. Spermidine acetyltransferase (spermine) (rxn09949), EC 2.3.1.57
   2 Acetyl-CoA + Spermine => 2 CoA + 2 H+ + N1,N12-Diacetylspermine  (cytosol)

17. Acetyl-CoA:histone acetyltransferase (rxn11984), EC 2.3.1.48
   Acetyl-CoA + Histone-L-lysine => CoA + Acetylhistone  (cytosol)

18. Biomass_Bacteria
   54.613 H2O + 59.98 ATP + 0.001787 NAD + 4.5e-05 NADH + 0.000335 NADPH + 0.000112 NADP + 0.000168 CoA + 0.01128 NH3 + 0.000223 FAD + 0.000223 Pyridoxal phosphate + 0.000223 S-Adenosyl-L-methionine + 0.000279 Acetyl-CoA + 0.2557 L-Glutamate + 0.000223 Heme + 0.003008 Mn2+ + 0.5953 Glycine + 0.003008 Zn2+ + 0.4991 L-Alanine + 0.2091 GTP + 0.3334 L-Lysine + 0.2342 L-Aspartate + 0.000223 GSH + 0.00376 Sulfate + 0.2874 L-Arginine + 0.1298 CTP + 0.2557 L-Glutamine + 0.2097 L-Serine + 0.000223 TPP + 0.003008 Cu2+ + 0.1493 L-Methionine + 0.1401 UTP + 0.004512 Ca2+ + 0.05523 L-Tryptophan + 0.18 L-Phenylalanine + 0.134 L-Tyrosine + 3.1e-05 Malonyl-CoA + 9.8e-05 Succinyl-CoA + 0.08899 L-Cysteine + 0.000223 Tetrahydrofolate + 0.004512 Cl- + 0.4378 L-Leucine + 0.02481 dATP + 0.03327 Putrescine + 0.0921 L-Histidine + 0.000223 5-10-Methylenetetrahydrofolate + 0.2148 L-Proline + 0.2342 L-Asparagine + 0.003008 Co2+ + 0.4119 L-Valine + 0.2465 L-Threonine + 0.000223 10-Formyltetrahydrofolate + 0.000223 Chorismate + 0.000223 Riboflavin + 0.02561 dGTP + 0.007519 Mg + 0.006744 Spermidine + 0.2823 L-Isoleucine + 0.000223 5-Methyltetrahydrofolate + 0.02561 dCTP + 0.02481 TTP + 0.000223 Siroheme + 5.5e-05 Bactoprenyl diphosphate + 0.006767 Fe2+ + 0.006767 fe3 + 0.001345 two linked disacharide tripeptide murein units (uncrosslinked, middle of chain) + 0.000605 two disacharide linked murein units, tripeptide crosslinked tetrapeptide (A2pm->D-ala) (middle of chain) + 0.005381 two linked disacharide tetrapeptide murein units (uncrosslinked, middle of chain) + 0.005448 two disacharide linked murein units, tetrapeptide corsslinked tetrapeptide (A2pm->D-ala) (middle of chain) + 0.000673 three disacharide linked murein units (tetrapeptide crosslinked tetrapeptide (A2pm->D-ala) & tetrapeptide corsslinked tetrapeptide (A2pm->D-ala)) (middle of chain) => 59.81 ADP + 58.8062 Phosphate + 0.7498 PPi + 59.81 H+ + Biomass  (cytosol)

19. D-Mannose-6-phosphate ketol-isomerase (rxn00559), EC 5.3.1.8
   D-mannose-6-phosphate <=> D-fructose-6-phosphate  (cytosol)

20. Pyrophosphate:D-fructose-6-phosphate 1-phosphotransferase (rxn00551), EC 2.7.1.90
   PPi + D-fructose-6-phosphate => Phosphate + H+ + D-fructose-1,6-bisphosphate  (cytosol)

21. CTP:D-fructose-6-phosphate 1-phosphotransferase (rxn00554), EC 2.7.1.11
   CTP + D-fructose-6-phosphate => CDP + D-fructose-1,6-bisphosphate  (cytosol)

22. CTP:pyruvate O2-phosphotransferase (rxn00411), EC 2.7.1.40
   Phosphoenolpyruvate + CDP => Pyruvate + CTP  (cytosol)

23. PDH2 (rxn10951), EC 1.2.7.1
   CoA + Pyruvate + FMN + H+ => CO2 + Acetyl-CoA + FMNH2  (cytosol)

24. TMDSf (rxn11007), EC 2.1.1.45
   5-10-Methylenetetrahydrofolate + dUMP + FMNH2 <=> FMN + Tetrahydrofolate + dTMP  (cytosol)

25. 5,6,7,8-Tetrahydrofolate:NAD+ oxidoreductase (rxn00685), EC 1.5.1.3
   NAD + Tetrahydrofolate => NADH + 3 H+ + Folate  (cytosol)

26. 5,6,7,8-Tetrahydrofolate:NADP+ oxidoreductase (rxn00687), EC 1.5.1.3
   NADP + Tetrahydrofolate => NADPH + 3 H+ + Folate  (cytosol)

27. Hypothetical enzyme (rxn13147)
   H2O + Pyruvate + Glyceraldehyde3-phosphate => Phosphate + CO2 + 1-Deoxy-D-xylulose  (cytosol)

28. thiazole synthesis from xylulose (rxn10816)
   L-Tyrosine + L-Cysteine + 1-Deoxy-D-xylulose => H2O + CO2 + NH3 + Pyruvate + 2 H+ + 4-Methyl-5--2-hydroxyethyl-thiazole + 4-Hydroxy-benzylalcohol  (cytosol)

29. rxn90004, EC 2.7.1.40
   Pyruvate + dCTP <=> Phosphoenolpyruvate + dCDP  (cytosol)

30. UTP:pyruvate O2-phosphotransferase (rxn00460), EC 2.7.1.40
   UDP + Phosphoenolpyruvate => Pyruvate + UTP  (cytosol)

31. rxn90005, EC 2.7.1.40
   Pyruvate + TTP <=> Phosphoenolpyruvate + dTDP  (cytosol)

32. ITP:pyruvate O2-phosphotransferase (rxn00517), EC 2.7.1.40
   Phosphoenolpyruvate + IDP => Pyruvate + ITP  (cytosol)

33. ITP:D-fructose-6-phosphate 1-phosphotransferase (rxn00557), EC 2.7.1.11
   ITP + D-fructose-6-phosphate => IDP + D-fructose-1,6-bisphosphate  (cytosol)

34. adentylate kinase (ITP) (rxn08067), EC 2.7.4.3
   AMP + ITP <=> ADP + IDP  (cytosol)

35. ITP:Sedoheptulose 7-phosphate 1-phosphotransferase (rxn01348), EC 2.7.1.11
   ITP + Sedoheptulose7-phosphate => IDP + Sedoheptulose 1,7-bisphosphate  (cytosol)

36. UTP:D-fructose-6-phosphate 1-phosphotransferase (rxn00556), EC 2.7.1.11
   UTP + D-fructose-6-phosphate => UDP + D-fructose-1,6-bisphosphate  (cytosol)

37. UTP:Sedoheptulose 7-phosphate 1-phosphotransferase (rxn01347), EC 2.7.1.11
   UTP + Sedoheptulose7-phosphate => UDP + Sedoheptulose 1,7-bisphosphate  (cytosol)

38. UDP-N-acetylglucosamine diphosphorylase (rxn09486), EC 2.7.7.23
   UTP + N-Acetyl-D-glucosamine1-phosphate <=> PPi + UDP-N-acetyl-D-galactosamine  (cytosol)

39. 4-hydroxy-benzyl-alcohol dehydrogenase (rxn12239)
   NAD + 4-Hydroxy-benzylalcohol <=> NADH + H+ + p-Hydroxybenzaldehyde  (cytosol)

40. CTP:Sedoheptulose 7-phosphate 1-phosphotransferase (rxn01346), EC 2.7.1.11
   CTP + Sedoheptulose7-phosphate => CDP + Sedoheptulose 1,7-bisphosphate  (cytosol)

41. CDP-diacylglycerol synthetase (n-C12:0) (rxn08306), EC 2.7.7.41
   CTP + 1,2-didodecanoyl-sn-glycerol 3-phosphate <=> PPi + CDP-1,2-didodecanoylglycerol  (cytosol)

42. Phosphatidylglycerol synthase (n-C12:0) (rxn09108), EC 2.7.8.5
   Glycerol-3-phosphate + CDP-1,2-didodecanoylglycerol <=> CMP + Phosphatidylglycerophosphate didodecanoyl  (cytosol)

43. CDP-diacylglycerol synthetase (n-C14:0) (rxn08307), EC 2.7.7.41
   CTP + 1,2-ditetradecanoyl-sn-glycerol 3-phosphate <=> PPi + CDP-1,2-ditetradecanoylglycerol  (cytosol)

44. Phosphatidylglycerol synthase (n-C14:0) (rxn09109), EC 2.7.8.5
   Glycerol-3-phosphate + CDP-1,2-ditetradecanoylglycerol <=> CMP + Phosphatidylglycerophosphate ditetradecanoyl  (cytosol)

45. CDP-diacylglycerol synthetase (n-C14:1) (rxn08308), EC 2.7.7.41
   CTP + 1,2-ditetradec-7-enoyl-sn-glycerol 3-phosphate <=> PPi + CDP-1,2-ditetradec-7-enoylglycerol  (cytosol)

46. Phosphatidylglycerol synthase (n-C14:1) (rxn09110), EC 2.7.8.5
   Glycerol-3-phosphate + CDP-1,2-ditetradec-7-enoylglycerol <=> CMP + Phosphatidylglycerophosphate ditetradec-7-enoyl  (cytosol)

47. CDP-diacylglycerol synthetase (n-C16:0) (rxn08309), EC 2.7.7.41
   CTP + 1,2-dihexadecanoyl-sn-glycerol 3-phosphate <=> PPi + CDP-1,2-dihexadecanoylglycerol  (cytosol)

48. Phosphatidylglycerol synthase (n-C16:0) (rxn09111), EC 2.7.8.5
   Glycerol-3-phosphate + CDP-1,2-dihexadecanoylglycerol => CMP + Phosphatidylglycerophosphate dihexadecanoyl  (cytosol)

49. CDP-diacylglycerol synthetase (n-C16:1) (rxn08310), EC 2.7.7.41
   CTP + 1,2-dihexadec-9-enoyl-sn-glycerol 3-phosphate <=> PPi + CDP-1,2-dihexadec-9-enoylglycerol  (cytosol)

50. Phosphatidylglycerol synthase (n-C16:1) (rxn09112), EC 2.7.8.5
   Glycerol-3-phosphate + CDP-1,2-dihexadec-9-enoylglycerol <=> CMP + Phosphatidylglycerophosphate dihexadec-9-enoyl  (cytosol)

51. CDP-diacylglycerol synthetase (n-C18:0) (rxn08311), EC 2.7.7.41
   CTP + 1,2-dioctadecanoyl-sn-glycerol 3-phosphate <=> PPi + CDP-1,2-dioctadecanoylglycerol  (cytosol)

52. Phosphatidylglycerol synthase (n-C18:0) (rxn09113), EC 2.7.8.5
   Glycerol-3-phosphate + CDP-1,2-dioctadecanoylglycerol <=> CMP + Phosphatidylglycerophosphate dioctadecanoyl  (cytosol)

53. CDP-diacylglycerol synthetase (n-C18:1) (rxn08312), EC 2.7.7.41
   CTP + 1,2-dioctadec-11-enoyl-sn-glycerol 3-phosphate <=> PPi + CDP-1,2-dioctadec-11-enoylglycerol  (cytosol)

54. Phosphatidylglycerol synthase (n-C18:1) (rxn09114), EC 2.7.8.5
   Glycerol-3-phosphate + CDP-1,2-dioctadec-11-enoylglycerol <=> CMP + Phosphatidylglycerophosphate dioctadec-11-enoyl  (cytosol)

55. ribonucleoside-triphosphate reductase (CTP) (flavodoxin) (rxn09237)
   CTP + flavodoxin (reduced) <=> H2O + dCTP + flavodoxin (oxidized)  (cytosol)

56. flavodoxin reductase (NADPH) (rxn08519), EC 1.18.1.2
   NADPH + H+ + flavodoxin (oxidized) <=> NADP + flavodoxin (reduced)  (cytosol)

57. ribonucleoside-triphosphate reductase (ATP) (flavodoxin) (rxn09235)
   ATP + flavodoxin (reduced) <=> H2O + dATP + flavodoxin (oxidized)  (cytosol)

58. rxn90003, EC 2.7.2.3
   H+ + dATP + 3-Phosphoglycerate <=> dADP + 1,3-Bisphospho-D-glycerate  (cytosol)

59. rxn90002, EC 2.7.2.3
   H+ + 3-Phosphoglycerate + dGTP <=> 1,3-Bisphospho-D-glycerate + dGDP  (cytosol)

60. mevalonate kinase (ctp) (rxn09616), EC 2.7.1.36
   CTP + Mevalonic acid => CDP + 5-phosphomevalonate  (cytosol)

61. phosphopantothenate-cysteine ligase (rxn10003), EC 6.3.2.5
   CTP + L-Cysteine + 4-phosphopantothenate => Phosphate + H+ + CDP + (R)-4'-Phosphopantothenoyl-L-cysteine  (cytosol)

62. isoheptadecanoyl-phosphatidate cytidylyltransferase (rxn10220), EC 2.7.7.41
   CTP + 1,2-diisoheptadecanoyl-sn-glycerol 3-phosphate <=> PPi + CDP-1,2-diisoheptadecanoylglycerol  (cytosol)

63. isoheptadecanoyl-CDPdiacylglycerol:sn-glycerol-3-phosphate 3-phosphatidyltransferase (rxn10259), EC 2.7.8.5
   Glycerol-3-phosphate + CDP-1,2-diisoheptadecanoylglycerol => CMP + Diisoheptadecanoylphosphatidylglycerophosphate  (cytosol)

64. anteisoheptadecanoyl-phosphatidate cytidylyltransferase (rxn10221), EC 2.7.7.41
   CTP + 1,2-dianteisoheptadecanoyl-sn-glycerol 3-phosphate <=> PPi + CDP-1,2-dianteisoheptadecanoylglycerol  (cytosol)

65. anteisoheptadecanoyl-CDPdiacylglycerol:sn-glycerol-3-phosphate 3-phosphatidyltransferase (rxn10260), EC 2.7.8.5
   Glycerol-3-phosphate + CDP-1,2-dianteisoheptadecanoylglycerol => CMP + Dianteisoheptadecanoylphosphatidylglycerophosphate  (cytosol)

66. isotetradecanoyl-phosphatidate cytidylyltransferase (rxn10222), EC 2.7.7.41
   CTP + 1,2-diisotetradecanoyl-sn-glycerol 3-phosphate <=> PPi + CDP-1,2-diisotetradecanoylglycerol  (cytosol)

67. isotetradecanoyl-CDPdiacylglycerol:sn-glycerol-3-phosphate 3-phosphatidyltransferase (rxn10261), EC 2.7.8.5
   Glycerol-3-phosphate + CDP-1,2-diisotetradecanoylglycerol => CMP + Diisotetradecanoylphosphatidylglycerophosphate  (cytosol)

68. isopentadecanoyl-phosphatidate cytidylyltransferase (rxn10223), EC 2.7.7.41
   CTP + 1,2-diisopentadecanoyl-sn-glycerol 3-phosphate <=> PPi + CDP-1,2-diisopentadecanoylglycerol  (cytosol)

69. isopentadecanoyl-CDPdiacylglycerol:sn-glycerol-3-phosphate 3-phosphatidyltransferase (rxn10262), EC 2.7.8.5
   Glycerol-3-phosphate + CDP-1,2-diisopentadecanoylglycerol => CMP + Diisopentadecanoylphosphatidylglycerophosphate  (cytosol)

70. anteisopentadecanoyl-phosphatidate cytidylyltransferase (rxn10224), EC 2.7.7.41
   CTP + 1,2-dianteisopentadecanoyl-sn-glycerol 3-phosphate <=> PPi + CDP-1,2-dianteisopentadecanoylglycerol  (cytosol)

71. anteisopentadecanoyl-CDPdiacylglycerol:sn-glycerol-3-phosphate 3-phosphatidyltransferase (rxn10263), EC 2.7.8.5
   Glycerol-3-phosphate + CDP-1,2-dianteisopentadecanoylglycerol => CMP + Dianteisopentadecanoylphosphatidylglycerophosphate  (cytosol)

72. isohexadecanoyl-phosphatidate cytidylyltransferase (rxn10225), EC 2.7.7.41
   CTP + 1,2-diisohexadecanoyl-sn-glycerol 3-phosphate <=> PPi + CDP-1,2-diisohexadecanoylglycerol  (cytosol)

73. isohexadecanoyl-CDPdiacylglycerol:sn-glycerol-3-phosphate 3-phosphatidyltransferase (rxn10264), EC 2.7.8.5
   Glycerol-3-phosphate + CDP-1,2-diisohexadecanoylglycerol => CMP + Diisohexadecanoylphosphatidylglycerophosphate  (cytosol)

74. D-Glucose-6-phosphate ketol-isomerase (rxn00558), EC 5.3.1.9
   D-glucose-6-phosphate <=> D-fructose-6-phosphate  (cytosol)

75. 6-Phospho-beta-D-glucosyl-(1,4)-D-gluxose glucohydrolase (rxn00608), EC 3.2.1.86
   H2O + cellobiose 6-phoshate => D-Glucose + D-glucose-6-phosphate  (cytosol)

76. Amylomaltase (maltohexaose) (rxn08129), EC 2.4.1.25
   Maltose + Maltohexaose <=> D-Glucose + Maltoheptaose  (cytosol)

77. Glucokinase (rxn09502), EC 2.7.1.2
   ATP + D-Glucose => ADP + beta-D-Glucose 6-phosphate  (cytosol)

78. beta-glucosidase (methyl-alpha-D-glucoside) (rxn09978), EC 3.2.1.21
   H2O + alpha-Methyl-D-glucoside <=> D-Glucose + Methanol  (cytosol)

79. beta-glucosidase (rxn09979), EC 3.2.1.21
   H2O + beta-Methylglucoside <=> D-Glucose + Methanol  (cytosol)

80. Protein-L-glutamate-O4-methyl-ester acylhydrolase (rxn06196), EC 3.1.1.61
   H2O + Protein glutamate methyl ester <=> H+ + Methanol + Protein glutamate  (cytosol)

81. S-Adenosyl-L-methionine:protein-L-glutamate O-methyltransferase (rxn06195), EC 2.1.1.80
   S-Adenosyl-L-methionine + Protein glutamate => S-Adenosyl-homocysteine + Protein glutamate methyl ester  (cytosol)

82. uroporphyrinogen methyltransferase (rxn09557), EC 2.1.1.107
   2 S-Adenosyl-L-methionine + UroporphyrinogenIII <=> 2 S-Adenosyl-homocysteine + 4 H+ + Sirohydrochlorin  (cytosol)

83. sirohydrochlorin ferrochelatase (rxn12221)
   Fe2+ + Sirohydrochlorin <=> 2 H+ + Siroheme  (cytosol)

84. Glycerophosphodiester glycerophosphohydrolase (rxn00622), EC 3.1.4.46
   H2O + Glycerophosphodiester => Alcohol + Glycerol-3-phosphate  (cytosol)

85. thiol-containing-reductant:hydroperoxide oxidoreductase (rxn12013), EC 1.11.1.15
   H2O + Alcohol + R-S-S-R => 2 RSH + ROOH  (cytosol)

86. thiol-containing-reductant:hydroperoxide oxidoreductase (rxn07199), EC 1.11.1.15
   2 RSH + ROOH <=> H2O + ROH + R-S-S-R  (cytosol)

87. G3POA_BS (rxn05269), EC 2.3.1.15
   Glycerol-3-phosphate + 0.1 Palmitoyl-CoA + 0.03 strcoa + 0.03 Myristoyl-CoA + 0.07 fa11coa + 0.17 fa12coa + 0.01 fa1coa + 0.2 fa3coa + 0.34 fa4coa + 0.05 fa6coa <=> CoA + 0.01 1ag3p_BS  (cytosol)

88. glycerol-3-phosphate O-acyltransferase (rxn10410), EC 2.3.1.15
   Glycerol-3-phosphate + 0.1 Palmitoyl-CoA + 0.03 strcoa + 0.03 Myristoyl-CoA + 0.07 Iso-C17:0 CoA + 0.17 Anteiso-C17:0 CoA + 0.01 Iso-C14:0 CoA + 0.2 Iso-C15:0 CoA + 0.34 Anteiso-C15:0 CoA + 0.05 Iso-C16:0 CoA <=> CoA + 0.01 1ag3p_BS  (cytosol)

89. glycerol-3-phosphate acyltransferase (C12:0) (rxn08546), EC 2.3.1.15
   Glycerol-3-phosphate + Dodecanoyl-ACP => ACP + 1-dodecanoyl-sn-glycerol 3-phosphate  (cytosol)

90. 1-tetradec-7-enoyl-sn-glycerol 3-phosphate O-acyltransferase (n-C14:1) (rxn08085), EC 2.3.1.51
   Tetradecenoyl-ACP + 1-tetradec-7-enoyl-sn-glycerol 3-phosphate <=> ACP + 1,2-ditetradec-7-enoyl-sn-glycerol 3-phosphate  (cytosol)

91. 1-octadec-7-enoyl-sn-glycerol 3-phosphate O-acyltransferase (n-C18:1) (rxn08089), EC 2.3.1.51
   Octadecenoyl-ACP + 1-octadec-11-enoyl-sn-glycerol 3-phosphate <=> ACP + 1,2-dioctadec-11-enoyl-sn-glycerol 3-phosphate  (cytosol)

92. glycerol-3-phosphate acyltransferase (C14:1) (rxn08548), EC 2.3.1.15
   Glycerol-3-phosphate + Tetradecenoyl-ACP <=> ACP + 1-tetradec-7-enoyl-sn-glycerol 3-phosphate  (cytosol)

93. glycerol-3-phosphate acyltransferase (C18:1) (rxn08552), EC 2.3.1.15
   Glycerol-3-phosphate + Octadecenoyl-ACP <=> ACP + 1-octadec-11-enoyl-sn-glycerol 3-phosphate  (cytosol)

94. 1-tetradecanoyl-sn-glycerol 3-phosphate O-acyltransferase (n-C12:0) (rxn08083), EC 2.3.1.51
   Dodecanoyl-ACP + 1-dodecanoyl-sn-glycerol 3-phosphate => ACP + 1,2-didodecanoyl-sn-glycerol 3-phosphate  (cytosol)

95. glycerol-3-phosphate acyltransferase (C14:0) (rxn08547), EC 2.3.1.15
   Glycerol-3-phosphate + Myristoyl-ACP => ACP + 1-tetradecanoyl-sn-glycerol 3-phosphate  (cytosol)

96. 1-tetradecanoyl-sn-glycerol 3-phosphate O-acyltransferase (n-C14:0) (rxn08084), EC 2.3.1.51
   Myristoyl-ACP + 1-tetradecanoyl-sn-glycerol 3-phosphate => ACP + 1,2-ditetradecanoyl-sn-glycerol 3-phosphate  (cytosol)

97. myristoyl-1-acylglycerol-3-phosphate O-acyltransferase (rxn10212), EC 2.3.1.51
   Myristoyl-CoA + 1-tetradecanoyl-sn-glycerol 3-phosphate => CoA + 1,2-ditetradecanoyl-sn-glycerol 3-phosphate  (cytosol)

98. glycerol-3-phosphate acyltransferase (C16:0) (rxn08549), EC 2.3.1.15
   Glycerol-3-phosphate + Palmitoyl-ACP => ACP + 1-hexadecanoyl-sn-glycerol 3-phosphate  (cytosol)

99. 1-hexadecanoyl-sn-glycerol 3-phosphate O-acyltransferase (n-C16:0) (rxn08086), EC 2.3.1.51
   Palmitoyl-ACP + 1-hexadecanoyl-sn-glycerol 3-phosphate => ACP + 1,2-dihexadecanoyl-sn-glycerol 3-phosphate  (cytosol)

100. palmitoyl-1-acylglycerol-3-phosphate O-acyltransferase (rxn10211), EC 2.3.1.51
   Palmitoyl-CoA + 1-hexadecanoyl-sn-glycerol 3-phosphate => CoA + 1,2-dihexadecanoyl-sn-glycerol 3-phosphate  (cytosol)

101. glycerol-3-phosphate acyltransferase (C16:1) (rxn08550), EC 2.3.1.15
   Glycerol-3-phosphate + Hexadecenoyl-ACP => ACP + 1-hexadec-9-enoyl-sn-glycerol 3-phosphate  (cytosol)

102. 1-hexadec-7-enoyl-sn-glycerol 3-phosphate O-acyltransferase (n-C16:1) (rxn08087), EC 2.3.1.51
   Hexadecenoyl-ACP + 1-hexadec-9-enoyl-sn-glycerol 3-phosphate => ACP + 1,2-dihexadec-9-enoyl-sn-glycerol 3-phosphate  (cytosol)

103. glycerol-3-phosphate acyltransferase (C18:0) (rxn08551), EC 2.3.1.15
   Glycerol-3-phosphate + Octadecanoyl-ACP => ACP + 1-octadecanoyl-sn-glycerol 3-phosphate  (cytosol)

104. 1-octadecanoyl-sn-glycerol 3-phosphate O-acyltransferase (n-C18:0) (rxn08088), EC 2.3.1.51
   Octadecanoyl-ACP + 1-octadecanoyl-sn-glycerol 3-phosphate => ACP + 1,2-dioctadecanoyl-sn-glycerol 3-phosphate  (cytosol)

105. stearoyl-1-acylglycerol-3-phosphate O-acyltransferase (rxn10213), EC 2.3.1.51
   strcoa + 1-octadecanoyl-sn-glycerol 3-phosphate => CoA + 1,2-dioctadecanoyl-sn-glycerol 3-phosphate  (cytosol)

106. palmitoyl-glycerol-3-phosphate O-acyltransferase (rxn10202), EC 2.3.1.15
   Glycerol-3-phosphate + Palmitoyl-CoA => CoA + 1-hexadecanoyl-sn-glycerol 3-phosphate  (cytosol)

107. myristoyl-glycerol-3-phosphate O-acyltransferase (rxn10203), EC 2.3.1.15
   Glycerol-3-phosphate + Myristoyl-CoA => CoA + 1-tetradecanoyl-sn-glycerol 3-phosphate  (cytosol)

108. isoheptadecanoyl-glycerol-3-phosphate O-acyltransferase (rxn10205), EC 2.3.1.15
   Glycerol-3-phosphate + fa11coa => CoA + 1-isoheptadecanoyl-sn-glycerol 3-phosphate  (cytosol)

109. isoheptadecanoyl-1-acylglycerol-3-phosphate O-acyltransferase (rxn10214), EC 2.3.1.51
   fa11coa + 1-isoheptadecanoyl-sn-glycerol 3-phosphate => CoA + 1,2-diisoheptadecanoyl-sn-glycerol 3-phosphate  (cytosol)

110. anteisoheptadecanoyl-glycerol-3-phosphate O-acyltransferase (rxn10206), EC 2.3.1.15
   Glycerol-3-phosphate + fa12coa => CoA + 1-anteisoheptadecanoyl-sn-glycerol 3-phosphate  (cytosol)

111. anteisoheptadecanoyl-1-acylglycerol-3-phosphate O-acyltransferase (rxn10215), EC 2.3.1.51
   fa12coa + 1-anteisoheptadecanoyl-sn-glycerol 3-phosphate => CoA + 1,2-dianteisoheptadecanoyl-sn-glycerol 3-phosphate  (cytosol)

112. isotetradecanoyl-glycerol-3-phosphate O-acyltransferase (rxn10207), EC 2.3.1.15
   Glycerol-3-phosphate + fa1coa => CoA + 1-isotetradecanoyl-sn-glycerol 3-phosphate  (cytosol)

113. isotetradecanoyl-1-acylglycerol-3-phosphate O-acyltransferase (rxn10216), EC 2.3.1.51
   fa1coa + 1-isotetradecanoyl-sn-glycerol 3-phosphate => CoA + 1,2-diisotetradecanoyl-sn-glycerol 3-phosphate  (cytosol)

114. isopentadecanoyl-glycerol-3-phosphate O-acyltransferase (rxn10208), EC 2.3.1.15
   Glycerol-3-phosphate + fa3coa => CoA + 1-isopentadecanoyl-sn-glycerol 3-phosphate  (cytosol)

115. isopentadecanoyl-1-acylglycerol-3-phosphate O-acyltransferase (rxn10217), EC 2.3.1.51
   fa3coa + 1-isopentadecanoyl-sn-glycerol 3-phosphate => CoA + 1,2-diisopentadecanoyl-sn-glycerol 3-phosphate  (cytosol)

116. anteisopentadecanoyl-glycerol-3-phosphate O-acyltransferase (rxn10209), EC 2.3.1.15
   Glycerol-3-phosphate + fa4coa => CoA + 1-anteisopentadecanoyl-sn-glycerol 3-phosphate  (cytosol)

117. anteisopentadecanoyl-1-acylglycerol-3-phosphate O-acyltransferase (rxn10218), EC 2.3.1.51
   fa4coa + 1-anteisopentadecanoyl-sn-glycerol 3-phosphate => CoA + 1,2-dianteisopentadecanoyl-sn-glycerol 3-phosphate  (cytosol)

118. isohexadecanoyl-glycerol-3-phosphate O-acyltransferase (rxn10210), EC 2.3.1.15
   Glycerol-3-phosphate + fa6coa => CoA + 1-isohexadecanoyl-sn-glycerol 3-phosphate  (cytosol)

119. isohexadecanoyl-1-acylglycerol-3-phosphate O-acyltransferase (rxn10219), EC 2.3.1.51
   fa6coa + 1-isohexadecanoyl-sn-glycerol 3-phosphate => CoA + 1,2-diisohexadecanoyl-sn-glycerol 3-phosphate  (cytosol)

120. Glycerone phosphate phosphohydrolase (alkaline optimum) (rxn00743), EC 3.1.3.1
   H2O + Glycerone-phosphate => Phosphate + H+ + Glycerone  (cytosol)

121. sn-Glycero-3-phospho-1-inositol glycerophosphohydrolase (rxn00889), EC 3.1.4.44, 3.1.4.46
   H2O + sn-glycero-3-Phospho-1-inositol => Glycerol-3-phosphate + L-Inositol  (cytosol)

122. 5-Methyltetrahyfrofolate:(acceptor) oxidoreductase (rxn00909), EC 1.5.1.20, 1.7.99.5
   5-10-Methylenetetrahydrofolate + FADH2 <=> FAD + 5-Methyltetrahydrofolate  (cytosol)

123. S-(5-deoxy-D-ribos-5-yl)-L-homocysteine homocysteine-lyase (rxn00955), EC 4.4.1.21
   H2O + S-Ribosylhomocysteine => D-Ribose + Homocysteine  (cytosol)

124. Lactose 6-phosphate galactohydrolase (rxn01228), EC 3.2.1.23
   H2O + Lactose-6-phosphate => Phosphate + H+ + LACT  (cytosol)

125. Lactose galactohydrolase (rxn00816), EC 3.2.1.108, 3.2.1.23
   H2O + LACT => D-Glucose + Galactose  (cytosol)

126. aldose-1-epimerase (rxn08582), EC 5.1.3.3
   beta D-Galactose <=> Galactose  (cytosol)

127. Pyrimidine-5'-nucleotide phosphoribo(deoxyribo)hydrolase (rxn01562), EC 3.2.2.10
   H2O + Pyrimidine 5'-nucleotide => 3 H+ + ribose-5-phosphate + Pyrimidine  (cytosol)

128. D-Sedoheptulose-7-phosphate:thiamin diphosphate (rxn04678), EC 2.2.1.1
   TPP + Sedoheptulose7-phosphate <=> ribose-5-phosphate + 2-(1,2-Dihydroxyethyl)-TPP  (cytosol)

129. D-xylulose-5-phosphate:thiamin diphosphate (rxn04676), EC 2.2.1.1, 2.2.1.3
   TPP + D-Xylulose5-phosphate <=> Glyceraldehyde3-phosphate + 2-(1,2-Dihydroxyethyl)-TPP  (cytosol)

130. Pyrimidine-nucleoside:orthophosphate alpha-D-ribosyltransferase (rxn01650), EC 2.4.2.2
   Phosphate + N-D-Ribosylpyrimidine <=> Pyrimidine + Ribose 1-phosphate  (cytosol)

131. Purine nucleoside:orthophosphate ribosyltransferase (rxn01684), EC 2.4.2.1
   Phosphate + H+ + Nebularine <=> Purine + Ribose 1-phosphate  (cytosol)

132. NTP phosphohydrolase (rxn01666), EC 3.6.1.15
   H2O + NTP => Phosphate + H+ + NDP  (cytosol)

133. O-Succinyl-L-homoserine succinate-lyase (adding cysteine) (rxn01816), EC 2.5.1.48, 4.2.99.9
   Succinate + Cystathionine <=> L-Cysteine + O-Succinyl-L-homoserine  (cytosol)

134. dTDPglucose 4-epimerase (rxn02138), EC 5.1.3.2
   dTDPglucose <=> dTDP-galactose  (cytosol)

135. 3'-Ribonucleotide phosphohydrolase (rxn02195), EC 3.1.3.6
   H2O + 3'-Ribonucleotide => Phosphate + H+ + Ribonucleoside  (cytosol)

136. Nucleoside-2',3'-cyclic-phosphate 3'-nucleotidohydrolase (rxn02454), EC 3.1.4.16
   H2O + 2',3'-Cyclic nucleotide => Nucleoside 3'-phosphate  (cytosol)

137. Galactosylglycerol galactohydrolase (rxn02581), EC 3.2.1.23
   H2O + Galactosylglycerol => Glycerol + Galactose  (cytosol)

138. N-Acetylmuramoyl-Ala amidohydrolase (rxn02875), EC 3.5.1.28
   H2O + N-Acetylmuramoyl-Ala <=> L-Alanine + N-Acetyl-D-muramoate  (cytosol)

139. N-Acetylmuramoyl-Ala amidohydrolase (rxn14346), EC 3.5.1.28
   H2O + N-Acetylmuramoyl-Ala <=> L-Alanine + N-Acetylmuramate  (cytosol)

140. O-Succinylbenzoyl-CoA 1,4-dihydroxy-2-naphthoate-lyase (rxn02898), EC 4.1.3.36
   Succinylbenzoyl-CoA => CoA + 1-4-Dihydroxy-2-naphthoate  (cytosol)

141. Trihexosylceramide N-acetylhexosaminohydrolase (rxn02922), EC 3.2.1.52
   H2O + Globoside => N-Acetyl-D-chondrosamine + Trihexosylceramide  (cytosol)

142. 3-Phospho-D-erythronate hydro-lyase (rxn02936), EC 4.2.1.11
   3-Phospho-D-erythronate <=> H2O + Phosphoenol-4-deoxy-3-tetrulosonate  (cytosol)

143. (S)-4-Amino-5-oxopentanoate:NADP+ 5-oxidoreductase (rxn02990), EC 1.2.1.41
   NADP + Phosphate + L-Glutamate1-semialdehyde <=> NADPH + L-Glutamyl 1-phosphate  (cytosol)

144. Androstan-3alpha,17beta-diol:NAD+ oxidoreductase (rxn03008), EC 1.1.1.53
   NADH + H+ + Androstanolone => NAD + Androstan-3alpha,17beta-diol  (cytosol)

145. Glycodeoxycholate amidohydrolase (rxn03094), EC 3.5.1.24
   H2O + Glycodeoxycholate <=> Glycine + Deoxycholate  (cytosol)

146. aminopeptidase (pro-gly) (rxn08133), EC 3.4.11.2
   H2O + L-Prolinylglycine <=> Glycine + L-Proline  (cytosol)

147. Taurodeoxycholate amidohydrolase (rxn03095), EC 3.5.1.24
   H2O + Taurodeoxycholate <=> Taurine + Deoxycholate  (cytosol)

148. ATP:L-methione S-adenosyltransferase (rxn03264), EC 2.5.1.6
   H2O + ATP + Selenomethionine <=> Phosphate + PPi + Se-Adenosylselenomethionine  (cytosol)

149. dTDP-6-deoxy-L-mannose:NADP+ 4-oxidoreductase (rxn03269), EC 1.1.1.133
   NADPH + H+ + GDP-4-oxo-L-rhamnose => NADP + GDP-L-rhamnose  (cytosol)

150. rxn03282, EC 1.1.1.1
   NAD + 5beta-Cholestane-3alpha,7alpha,26-triol <=> NADH + H+ + 3alpha,7alpha-Dihydroxy-5beta-cholestan-26-al  (cytosol)

151. Bilirubin beta-diglucuronide glucuronosohydrolase (rxn03387), EC 3.2.1.31
   2 H2O + 4 H+ + Bilirubin-bisglucuronoside => 2 Glucuronate + D-Urobilinogen  (cytosol)

152. Bilirubin beta-diglucuronide glucuronosohydrolase (rxn11641), EC 1.-.-.-, 3.2.1.31
   2 H2O + 6 H+ + Bilirubin-bisglucuronoside + Donor <=> 2 Glucuronate + D-Urobilinogen + Oxidized donor  (cytosol)

153. Gal-beta1->3GalNAc-beta1->4Gal-beta1->4Glc-beta1->1'Cer (rxn03462), EC 3.2.1.23
   H2O + GA1 => Galactose + GA2  (cytosol)

154. beta-D-Galactosyl-1,4-beta-D-glucosylceramide (rxn02495), EC 3.2.1.52
   H2O + GA2 => N-Acetyl-D-chondrosamine + LacCer  (cytosol)

155. Acylneuraminyl hydrolase (rxn03465), EC 3.2.1.18
   H2O + GQ1 => Neu5Ac + GT1b  (cytosol)

156. rxn03467, EC 3.2.1.18
   H2O + GT1b => Neu5Ac + GD1b  (cytosol)

157. rxn03548, EC 1.1.1.1
   trans-3-Chloro-2-propene-1-ol => 2 H+ + 3-Chloroallyl aldehyde  (cytosol)

158. rxn03549, EC 1.1.1.1
   cis-3-Chloro-2-propene-1-ol => 2 H+ + 3-Chloroallyl aldehyde  (cytosol)

159. trans-hexaprenyltranstransferase (rxn03891), EC 2.5.1.30
   Isopentenyldiphosphate + all-trans-Hexaprenyl diphosphate => PPi + all-trans-Heptaprenyl diphosphate  (cytosol)

160. rxn12008, EC 2.5.1.-
   Isopentenyldiphosphate + all-trans-Heptaprenyl diphosphate => PPi + Farnesylfarnesylgeraniol  (cytosol)

161. (E)-octaprenyl-diphosphate:isopentenyl-diphosphate (rxn05028), EC 2.5.1.11
   Isopentenyldiphosphate + Farnesylfarnesylgeraniol => PPi + Solanesyl diphosphate  (cytosol)